One subsystem of Lactobacillus sakei strain wikim 22 (Tjmoutinho/Lactobacillus), a genome-scale metabolic model of Latilactobacillus sakei: 3 reactions and 3 genes.
The model file names no subsystems; reactions are grouped by the subsystem or pathway that their identifiers have in BiGG, VMH, KEGG or MetaCyc, so a group may be only a fragment of its pathway.

1. N-Formyl-L-aspartate amidohydrolase, EC 3.5.1.15, 3.5.1.8
   H2O + N-Formyl-L-aspartate ⇌ L-Aspartate + Formate  (cytosol)
   Genes: 1599_._17_._peg_._1925

2. N-Formimino-L-glutamate formiminohydrolase, EC 3.5.3.8
   L-Glutamate + Formamide → H2O + N-Formimino-L-glutamate  (cytosol)
   Genes: 1599_._17_._peg_._1192

3. 5-Formiminotetrahydrofolate:L-glutamate N-formiminotransferase, EC 2.1.2.5
   L-Glutamate + 5-Formiminotetrahydrofolate ⇌ Tetrahydrofolate + N-Formimino-L-glutamate  (cytosol)
   Genes: 1599_._17_._peg_._1221

Subsystem: Histidine metabolism